bin27.mdl (vicru93/Community-scale-metabolic-modelling-in-AD): Fructose and mannose metabolism
Organism: an organism or community that the file does not name
4 reactions and 7 genes.
The model file names no subsystems; reactions are grouped by the subsystem or pathway that their identifiers have in BiGG, VMH, KEGG or MetaCyc, so a group may be only a fragment of its pathway.

reaction | equation | compartment | EC | gene rule | PMID
D-Glucitol:NAD+ 2-oxidoreductase | NAD + Sorbitol ⇌ NADH + H+ + D-Fructose | cytosol | 1.1.1.15, 1.1.1.14 | bin27.fa_assembly.RAST.CDS.1666_mRNA and bin27.fa_assembly.RAST.CDS.1666 | -
D-Mannose 6-phosphate 1,6-phosphomutase | D-mannose-6-phosphate ⇌ D-Mannose1-phosphate | cytosol | 5.4.2.8 | bin27.fa_assembly.RAST.CDS.773 and bin27.fa_assembly.RAST.CDS.773_mRNA and bin27.fa_assembly.RAST.CDS.134 | -
GTP:alpha-D-mannose-1-phosphate guanylyltransferase | GTP + D-Mannose1-phosphate → PPi + GDP-mannose | cytosol | 2.7.7.13 | bin27.fa_assembly.RAST.CDS.134 | -
GDP:D-mannose-1-phosphate guanylyltransferase | GDP + D-Mannose1-phosphate → Phosphate + GDP-mannose | cytosol | 2.7.7.22 | (bin27.fa_assembly.RAST.CDS.772_mRNA and bin27.fa_assembly.RAST.CDS.772) or bin27.fa_assembly.RAST.CDS.134 | -

Genes: bin27.fa_assembly.RAST.CDS.134, bin27.fa_assembly.RAST.CDS.772_mRNA, bin27.fa_assembly.RAST.CDS.772, bin27.fa_assembly.RAST.CDS.1666_mRNA, bin27.fa_assembly.RAST.CDS.1666, bin27.fa_assembly.RAST.CDS.773, bin27.fa_assembly.RAST.CDS.773_mRNA